One subsystem of Gut microbiome atlas model msp_0158, a genome-scale metabolic model of [Eubacterium] sp. CAG:252 (metagenomic species pangenome msp_0158): 3 reactions.
The model file names no subsystems; reactions are grouped by the subsystem or pathway that their identifiers have in BiGG, VMH, KEGG or MetaCyc, so a group may be only a fragment of its pathway.

1. Geranylgeranyl-diphosphate:geranylgeranyl-diphosphate, EC 2.5.1.32
   2 Geranylgeranyl diphosphate => PPi + Prephytoene diphosphate  (cytosol)

2. prephytoene diphosphate:geranylgeranyl-diphosphate, EC 2.5.1.32
   Prephytoene diphosphate => PPi + 15-cis-Phytoene  (cytosol)

3. prephytoene diphosphate:geranylgeranyl-diphosphate, EC 2.5.1.32
   Prephytoene diphosphate => PPi + Phytoene  (cytosol)

Subsystem: Carotenoid biosynthesis